AGORA2 Escherichia coli DEC12E: Pentose phosphate pathway
Organism: Escherichia coli DEC12E
29 reactions and 37 genes.

reaction | equation | compartment | EC | gene rule | PMID
5-dehydro-D-gluconate reductase | 5-Dehydro-D-gluconate + H+ + NADPH <=> D-gluconate + NADP+ | cytosol | 1.1.1.69 | - | -
Gluconate dehydratase | D-gluconate => 2-Dehydro-3-deoxy-D-gluconate + H2O | cytosol | 4.2.1.39 | WP_001273741.1 | -
gluconokinase | ATP + D-gluconate => 6-Phospho-D-gluconate + ADP + H+ | cytosol | 2.7.1.12 | (WP_000108330.1 or BE06_RS20505) or (WP_000108330.1 or BE06_RS20505) | -
6-phosphogluconate dehydratase | 6-Phospho-D-gluconate => 2-Dehydro-3-deoxy-D-gluconate 6-phosphate + H2O | cytosol | 4.2.1.12 | 868195.3.2182_2.peg | -
2-dehydro-3-deoxy-phosphogluconate aldolase | 2-Dehydro-3-deoxy-D-gluconate 6-phosphate => Glyceraldehyde 3-phosphate + Pyruvate | cytosol | 4.1.2.14 | - | -
2-Deoxy-D-ribose-5-phosphate acetaldehyde-lyase | 2-deoxy-D-ribose 5-phosphate(2-) <=> Acetaldehyde + Glyceraldehyde 3-phosphate | cytosol | 4.1.2.4 | BE06_RS00465 | -
Transaldolase | Glyceraldehyde 3-phosphate + Sedoheptulose 7-phosphate <=> D-Erythrose 4-phosphate + D-Fructose 6-phosphate | cytosol | 2.2.1.2 | 868195.3.121_41.peg or 868195.3.2933_41.peg | -
Sedoheptulose 1,7-bisphosphate D-glyceraldehyde-3-phosphate-lyase | Sedoheptulose 1,7-bisphosphate <=> Dihydroxyacetone phosphate + D-Erythrose 4-phosphate | cytosol | 4.1.2.13 | BE06_RS17565 or BE06_RS13265 | -
Transketolase | D-Erythrose 4-phosphate + D-xylulose 5-phosphate(2-) <=> D-Fructose 6-phosphate + Glyceraldehyde 3-phosphate | cytosol | 2.2.1.1 | 868195.3.2934_42.peg or 868195.3.3446_42.peg | -
D-xylulose-5-phosphate:thiamin diphosphate glycolaldehydetransferase | H+ + Thiamine diphosphate + D-xylulose 5-phosphate(2-) <=> alpha,beta-Dihydroxyethyl-ThDP + Glyceraldehyde 3-phosphate | cytosol | - | WP_000006815.1 | -
Transketolase | alpha-D-Ribose 5-phosphate + D-xylulose 5-phosphate(2-) <=> Glyceraldehyde 3-phosphate + Sedoheptulose 7-phosphate | cytosol | 2.2.1.1 | 868195.3.2934_42.peg or 868195.3.3446_42.peg | -
Phosphogluconate Dehydrogenase | 6-Phospho-D-gluconate + NADP+ => CO2 + NADPH + D-ribulose 5-phosphate(2-) | cytosol | 1.1.1.351, 1.1.1.44 | 868195.3.2374_18.peg | -
Ribulose 5-Phosphate 3-Epimerase | D-ribulose 5-phosphate(2-) <=> D-xylulose 5-phosphate(2-) | cytosol | 5.1.3.1 | WP_000816280.1 or BE06_RS20225 | -
Ribose-5-Phosphate Isomerase | alpha-D-Ribose 5-phosphate <=> D-ribulose 5-phosphate(2-) | cytosol | 5.3.1.6 | 868195.3.4743_40.peg | -
Deoxyribokinase | ATP + 2-deoxy-D-ribose => 2-deoxy-D-ribose 5-phosphate(2-) + ADP + H+ | cytosol | 2.7.1.15 | BE06_RS22335 or WP_001300603.1 or WP_000621656.1 | -
2-Deoxy-D-Ribose 1-Phosphate 1, 5-Phosphomutase Ec:5.4.2.7 | 2-Deoxy-D-ribose 1-phosphate <=> 2-deoxy-D-ribose 5-phosphate(2-) | cytosol | 5.4.2.7 | (BE06_RS00475 or WP_000090613.1 or WP_000816471.1) or BE06_RS24905 | -
glucose 6-phosphate dehydrogenase | D-Glucose 6-phosphate + NADP+ => 6-phospho-D-glucono-1,5-lactone + H+ + NADPH | cytosol | - | WP_000301727.1 or BE06_RS11245 | -
6-Phosphogluconolactonase | 6-phospho-D-glucono-1,5-lactone + H2O => 6-Phospho-D-gluconate + H+ | cytosol | 3.1.1.31 | 868195.3.633_32.peg | -
Glucose dehydrogenase (ubiquinone-8 as acceptor), periplasmatic | D-glucose [periplasm] + H2O [periplasm] + Ubiquinone-8 [cytosol] => D-gluconate [periplasm] + H+ [periplasm] + Ubiquinol-8 [cytosol] | several | - | - | -
beta-D-Glucose:quinone 1-oxoreductase (menaquinone) | beta D-glucose + Menaquinone 8 <=> Gluconolactone + Menaquinol 8 | cytosol | - | 868195.3.236_17.peg | -
beta-D-Glucose:quinone 1-oxoreductase (ubiquinone), irreversible | beta D-glucose + Ubiquinone-8 => Gluconolactone + Ubiquinol-8 | cytosol | - | 868195.3.236_17.peg | -
ATP:Sedoheptulose 1-Phosphotransferase | Sedoheptulose + ATP <=> Sedoheptulose 1-phosphate + ADP + H+ | cytosol | 2.7.1.3 | BE06_RS23615 | -
L-idonate 5-dehydrogenase | 5-Dehydro-D-gluconate + H+ + NADH <=> L-Idonate + NAD+ | cytosol | 1.1.1.264 | - | -
Phosphopentomutase | alpha-D-Ribose 1-phosphate <=> alpha-D-Ribose 5-phosphate | cytosol | 5.4.2.-, 5.4.2.2, 5.4.2.7 | (WP_000816471.1 or WP_000090613.1 or BE06_RS00475) or (BE06_RS06970 or WP_000775799.1) or BE06_RS24905 | -
Phosphoribosylpyrophosphate Synthetase | ATP + alpha-D-Ribose 5-phosphate <=> AMP + H+ + 5-Phospho-alpha-D-ribose 1-diphosphate | cytosol | 2.7.6.1 | WP_001298109.1 or BE06_RS06370 | -
Ribokinase | ATP + D-ribose => ADP + H+ + alpha-D-Ribose 5-phosphate | cytosol | 2.7.1.15 | WP_001300603.1 or BE06_RS22335 or WP_000621656.1 | -
D-Ribulokinase | ATP + D-ribulose => ADP + H+ + D-ribulose 5-phosphate(2-) | cytosol | 2.7.1.47 | (BE06_RS00915 or WP_000951781.1) or (WP_001195605.1 or BE06_RS13300) | -
L-ribulokinase (L-ribulose) | ATP + L-Ribulose => ADP + H+ + L-Ribulose 5-phosphate | cytosol | 2.7.1.16 | BE06_RS00915 or WP_000951781.1 | -
Xylulokinase | ATP + D-xylulose => ADP + H+ + D-xylulose 5-phosphate(2-) | cytosol | 2.7.1.17 | BE06_RS21290 | -